Pathway: Biofilm formation - Pseudomonas aeruginosa - Pseudomonas sp. SXM-1
KEGG pathway pssx02025
Organism: Pseudomonas sp. SXM-1 (Prokaryotes > Bacteria > other Gammaproteobacteria > Pseudomonas)
Projected from a reference pathway through KEGG orthologs, so not all of it need apply to this organism.
Only part of this genome's gene assignments is listed here.
Class: Cellular Processes > Cellular community - prokaryotes

Interactions and regulation (reference wiring, genes placed by orthology)
  Key: -> activation, -| inhibition, => induced expression, =| repressed expression, --- binding, -+- dissociation, ..> indirect effect, -/- lost interaction, ... state change.
  DCC84_24840 [hsbA] -| flgM
  the complex of DCC84_05990 [wspB] + DCC84_06005 [wspE] -> DCC84_06010 [wspF] (phosphorylation)
  3',5'-Cyclic diGMP -> DCC84_28275 [alg44]
  3',5'-Cyclic diGMP -| DCC84_24885 [flrA]

Genes
  DCC84_30810: aminodeoxychorismate/anthranilate synthase component II [K01658; EC 4.1.3.27]
  flgM (DCC84_25855): negative regulator of flagellin synthesis FlgM [K02398]
  DCC84_31830: response regulator [K02657]
  cpdA (DCC84_02615): 3',5'-cyclic-AMP phosphodiesterase [K03651; EC 3.1.4.53]
  uvrY (DCC84_13320): two-component system, NarL family, invasion response regulator UvrY [K07689]
  DCC84_24885: sigma-54-dependent Fis family transcriptional regulator [K10941]
  tagF (DCC84_33190): type VI secretion system protein ImpM [K11890]
  tssM (DCC84_20265): type VI secretion system protein ImpL [K11891]
  tssM (DCC84_33195): type VI secretion system protein ImpL [K11891]
  tssK (DCC84_20275): type VI secretion system protein ImpJ [K11893]
  tssK (DCC84_33205): type VI secretion system protein ImpJ [K11893]
  tssG (DCC84_20305): type VI secretion system protein ImpH [K11895]
  tssG (DCC84_33250): type VI secretion system protein ImpH [K11895]
  tssC (DCC84_20320): type VI secretion system protein ImpC [K11900]
  tssC (DCC84_33230): type VI secretion system protein ImpC [K11900]
  tssB (DCC84_20325): type VI secretion system protein ImpB [K11901]
  tssB (DCC84_33225): type VI secretion system protein ImpB [K11901]
  tssA (DCC84_33220): type VI secretion system protein ImpA [K11902]
  tssH (DCC84_20300): type VI secretion system protein VasG [K11907]
  tssH (DCC84_33255): type VI secretion system protein VasG [K11907]
  tagH (DCC84_33215): type VI secretion system protein [K11913]
  DCC84_20260: serine/threonine-protein phosphatase [K11915; EC 3.1.3.16]
  DCC84_05990: purine-binding chemotaxis protein CheW [K13488]
  DCC84_06005: hybrid sensor histidine kinase/response regulator [K13490]
  DCC84_06010: chemotaxis response regulator protein-glutamate methylesterase [K13491; EC 3.1.1.61]
  DCC84_28275: alginate biosynthesis protein Alg44 [K19291; EC 2.4.1.33]
  DCC84_24840: anti-sigma factor antagonist [K20978]
